# Fatty acid metabolism - Paraburkholderia bonniea
KEGG pathway pbon01212
Organism: Paraburkholderia bonniea (Prokaryotes > Bacteria > Betaproteobacteria > Paraburkholderia)
Genes are placed on KEGG's reference pathway by orthology. The organism may not use every step.
Class: Pathway map

Fatty acid biosynthesis, elongation (module M00083, complete in this genome):
Step 1: Acetyl-[acyl-carrier protein] + Malonyl-[acyl-carrier protein] => Acetoacetyl-[acp]. Acetyl-[acyl-carrier protein] + Malonyl-[acyl-carrier protein] <=> Acetoacetyl-[acp] + CO2 + Acyl-carrier protein (R04355, EC 2.3.1.179, 2.3.1.41). Catalysed by 3-oxoacyl-[acyl-carrier-protein] synthase I: QS306_06840, QS306_06860, QS306_15630; 3-oxoacyl-[acyl-carrier-protein] synthase II: QS306_06855, fabF (QS306_10230).
Step 2: Acetoacetyl-[acp] => (3R)-3-Hydroxybutanoyl-[acyl-carrier protein]. (3R)-3-Hydroxybutanoyl-[acyl-carrier protein] + NADP+ <=> Acetoacetyl-[acp] + NADPH + H+ (R04533, EC 1.1.1.100). Catalysed by 3-oxoacyl-[acyl-carrier protein] reductase: QS306_06850, fabG (QS306_10240), QS306_15645.
Step 3: (3R)-3-Hydroxybutanoyl-[acyl-carrier protein] => But-2-enoyl-[acyl-carrier protein]. (3R)-3-Hydroxybutanoyl-[acyl-carrier protein] <=> But-2-enoyl-[acyl-carrier protein] + H2O (R04428, EC 4.2.1.59). Catalysed by 3-hydroxyacyl-[acyl-carrier-protein] dehydratase: fabZ (QS306_08645), QS306_15650.
Step 4: But-2-enoyl-[acyl-carrier protein] => Butyryl-[acp]. Butyryl-[acp] + NAD+ <=> But-2-enoyl-[acyl-carrier protein] + NADH + H+ (R04429, EC 1.3.1.9). Catalysed by enoyl-[acyl-carrier protein] reductase I: fabI (QS306_08925). Alternatively: Butyryl-[acp] + NADP+ <=> But-2-enoyl-[acyl-carrier protein] + NADPH + H+ (R04430, EC 1.3.1.10). Catalysed by enoyl-[acyl-carrier protein] reductase I: fabI.
Step 5: Butyryl-[acp] + Malonyl-[acyl-carrier protein] => 3-Oxohexanoyl-[acp]. Butyryl-[acp] + Malonyl-[acyl-carrier protein] <=> 3-Oxohexanoyl-[acp] + CO2 + Acyl-carrier protein (R04952, EC 2.3.1.179, 2.3.1.41). Catalysed by 3-oxoacyl-[acyl-carrier-protein] synthase I: QS306_06840, QS306_06860, QS306_15630; 3-oxoacyl-[acyl-carrier-protein] synthase II: QS306_06855, fabF.
Step 6: 3-Oxohexanoyl-[acp] => (3R)-3-Hydroxyhexanoyl-[acyl-carrier protein]. (3R)-3-Hydroxyhexanoyl-[acyl-carrier protein] + NADP+ <=> 3-Oxohexanoyl-[acp] + NADPH + H+ (R04953, EC 1.1.1.100). Catalysed by 3-oxoacyl-[acyl-carrier protein] reductase: QS306_06850, fabG, QS306_15645.
Step 7: (3R)-3-Hydroxyhexanoyl-[acyl-carrier protein] => trans-Hex-2-enoyl-[acp]. (3R)-3-Hydroxyhexanoyl-[acyl-carrier protein] <=> trans-Hex-2-enoyl-[acp] + H2O (R04954, EC 4.2.1.59). Catalysed by 3-hydroxyacyl-[acyl-carrier-protein] dehydratase: fabZ, QS306_15650.
Step 8: trans-Hex-2-enoyl-[acp] => Hexanoyl-[acp]. Hexanoyl-[acp] + NAD+ <=> trans-Hex-2-enoyl-[acp] + NADH + H+ (R04955, EC 1.3.1.9). Catalysed by enoyl-[acyl-carrier protein] reductase I: fabI. Alternatively: Hexanoyl-[acp] + NADP+ <=> trans-Hex-2-enoyl-[acp] + NADPH + H+ (R04956, EC 1.3.1.10). Catalysed by enoyl-[acyl-carrier protein] reductase I: fabI.
Step 9: Hexanoyl-[acp] + Malonyl-[acyl-carrier protein] => 3-Oxooctanoyl-[acp]. Hexanoyl-[acp] + Malonyl-[acyl-carrier protein] <=> 3-Oxooctanoyl-[acp] + CO2 + Acyl-carrier protein (R04957, EC 2.3.1.179, 2.3.1.41). Catalysed by 3-oxoacyl-[acyl-carrier-protein] synthase I: QS306_06840, QS306_06860, QS306_15630; 3-oxoacyl-[acyl-carrier-protein] synthase II: QS306_06855, fabF.
Step 10: 3-Oxooctanoyl-[acp] => (3R)-3-Hydroxyoctanoyl-[acyl-carrier protein]. (3R)-3-Hydroxyoctanoyl-[acyl-carrier protein] + NADP+ <=> 3-Oxooctanoyl-[acp] + NADPH + H+ (R04536, EC 1.1.1.100). Catalysed by 3-oxoacyl-[acyl-carrier protein] reductase: QS306_06850, fabG, QS306_15645.
Step 11: (3R)-3-Hydroxyoctanoyl-[acyl-carrier protein] => trans-Oct-2-enoyl-[acp]. (3R)-3-Hydroxyoctanoyl-[acyl-carrier protein] <=> trans-Oct-2-enoyl-[acp] + H2O (R04537, EC 4.2.1.59). Catalysed by 3-hydroxyacyl-[acyl-carrier-protein] dehydratase: fabZ, QS306_15650.
Step 12: trans-Oct-2-enoyl-[acp] => Octanoyl-[acp]. Octanoyl-[acp] + NAD+ <=> trans-Oct-2-enoyl-[acp] + NADH + H+ (R04958, EC 1.3.1.9). Catalysed by enoyl-[acyl-carrier protein] reductase I: fabI. Alternatively: Octanoyl-[acp] + NADP+ <=> trans-Oct-2-enoyl-[acp] + NADPH + H+ (R04959, EC 1.3.1.10). Catalysed by enoyl-[acyl-carrier protein] reductase I: fabI.
Step 13: Octanoyl-[acp] + Malonyl-[acyl-carrier protein] => 3-Oxodecanoyl-[acp]. Octanoyl-[acp] + Malonyl-[acyl-carrier protein] <=> 3-Oxodecanoyl-[acp] + CO2 + Acyl-carrier protein (R04960, EC 2.3.1.179, 2.3.1.41). Catalysed by 3-oxoacyl-[acyl-carrier-protein] synthase I: QS306_06840, QS306_06860, QS306_15630; 3-oxoacyl-[acyl-carrier-protein] synthase II: QS306_06855, fabF.
Step 14: 3-Oxodecanoyl-[acp] => (3R)-3-Hydroxydecanoyl-[acyl-carrier protein]. (3R)-3-Hydroxydecanoyl-[acyl-carrier protein] + NADP+ <=> 3-Oxodecanoyl-[acp] + NADPH (R04534, EC 1.1.1.100). Catalysed by 3-oxoacyl-[acyl-carrier protein] reductase: QS306_06850, fabG, QS306_15645.
Step 15: (3R)-3-Hydroxydecanoyl-[acyl-carrier protein] => trans-Dec-2-enoyl-[acp]. (3R)-3-Hydroxydecanoyl-[acyl-carrier protein] <=> trans-Dec-2-enoyl-[acp] + H2O (R04535, EC 4.2.1.59). Catalysed by 3-hydroxyacyl-[acyl-carrier-protein] dehydratase: fabZ, QS306_15650.
Step 16: trans-Dec-2-enoyl-[acp] => Decanoyl-[acp]. Decanoyl-[acp] + NAD+ <=> trans-Dec-2-enoyl-[acp] + NADH + H+ (R04961, EC 1.3.1.9). Catalysed by enoyl-[acyl-carrier protein] reductase I: fabI. Alternatively: Decanoyl-[acp] + NADP+ <=> trans-Dec-2-enoyl-[acp] + NADPH + H+ (R04962, EC 1.3.1.10). Catalysed by enoyl-[acyl-carrier protein] reductase I: fabI.
Step 17: Decanoyl-[acp] + Malonyl-[acyl-carrier protein] => 3-Oxododecanoyl-[acp]. Decanoyl-[acp] + Malonyl-[acyl-carrier protein] <=> 3-Oxododecanoyl-[acp] + CO2 + Acyl-carrier protein (R04963, EC 2.3.1.179, 2.3.1.41). Catalysed by 3-oxoacyl-[acyl-carrier-protein] synthase I: QS306_06840, QS306_06860, QS306_15630; 3-oxoacyl-[acyl-carrier-protein] synthase II: QS306_06855, fabF.
Step 18: 3-Oxododecanoyl-[acp] => (3R)-3-Hydroxydodecanoyl-[acyl-carrier protein]. (3R)-3-Hydroxydodecanoyl-[acyl-carrier protein] + NADP+ <=> 3-Oxododecanoyl-[acp] + NADPH + H+ (R04964, EC 1.1.1.100). Catalysed by 3-oxoacyl-[acyl-carrier protein] reductase: QS306_06850, fabG, QS306_15645.
Step 19: (3R)-3-Hydroxydodecanoyl-[acyl-carrier protein] => trans-Dodec-2-enoyl-[acp]. (3R)-3-Hydroxydodecanoyl-[acyl-carrier protein] <=> trans-Dodec-2-enoyl-[acp] + H2O (R04965, EC 4.2.1.59). Catalysed by 3-hydroxyacyl-[acyl-carrier-protein] dehydratase: fabZ, QS306_15650.
Step 20: trans-Dodec-2-enoyl-[acp] => Dodecanoyl-[acyl-carrier protein]. Dodecanoyl-[acyl-carrier protein] + NAD+ <=> trans-Dodec-2-enoyl-[acp] + NADH + H+ (R04724, EC 1.3.1.9). Catalysed by enoyl-[acyl-carrier protein] reductase I: fabI. Alternatively: Dodecanoyl-[acyl-carrier protein] + NADP+ <=> trans-Dodec-2-enoyl-[acp] + NADPH + H+ (R04725, EC 1.3.1.10). Catalysed by enoyl-[acyl-carrier protein] reductase I: fabI.
Step 21: Dodecanoyl-[acyl-carrier protein] + Malonyl-[acyl-carrier protein] => 3-Oxotetradecanoyl-[acp]. Dodecanoyl-[acyl-carrier protein] + Malonyl-[acyl-carrier protein] <=> 3-Oxotetradecanoyl-[acp] + CO2 + Acyl-carrier protein (R04726, EC 2.3.1.179, 2.3.1.41). Catalysed by 3-oxoacyl-[acyl-carrier-protein] synthase I: QS306_06840, QS306_06860, QS306_15630; 3-oxoacyl-[acyl-carrier-protein] synthase II: QS306_06855, fabF.
Step 22: 3-Oxotetradecanoyl-[acp] => (3R)-3-Hydroxytetradecanoyl-[acyl-carrier protein]. (3R)-3-Hydroxytetradecanoyl-[acyl-carrier protein] + NADP+ <=> 3-Oxotetradecanoyl-[acp] + NADPH + H+ (R04566, EC 1.1.1.100). Catalysed by 3-oxoacyl-[acyl-carrier protein] reductase: QS306_06850, fabG, QS306_15645.
Step 23: (3R)-3-Hydroxytetradecanoyl-[acyl-carrier protein] => trans-Tetradec-2-enoyl-[acp]. (3R)-3-Hydroxytetradecanoyl-[acyl-carrier protein] <=> trans-Tetradec-2-enoyl-[acp] + H2O (R04568, EC 4.2.1.59). Catalysed by 3-hydroxyacyl-[acyl-carrier-protein] dehydratase: fabZ, QS306_15650.
Step 24: trans-Tetradec-2-enoyl-[acp] => Tetradecanoyl-[acp]. Tetradecanoyl-[acp] + NAD+ <=> trans-Tetradec-2-enoyl-[acp] + NADH + H+ (R04966, EC 1.3.1.9). Catalysed by enoyl-[acyl-carrier protein] reductase I: fabI. Alternatively: Tetradecanoyl-[acp] + NADP+ <=> trans-Tetradec-2-enoyl-[acp] + NADPH + H+ (R04967, EC 1.3.1.10). Catalysed by enoyl-[acyl-carrier protein] reductase I: fabI.
Step 25: Tetradecanoyl-[acp] + Malonyl-[acyl-carrier protein] => 3-Oxohexadecanoyl-[acp]. Tetradecanoyl-[acp] + Malonyl-[acyl-carrier protein] <=> 3-Oxohexadecanoyl-[acp] + CO2 + Acyl-carrier protein (R04968, EC 2.3.1.179, 2.3.1.41). Catalysed by 3-oxoacyl-[acyl-carrier-protein] synthase I: QS306_06840, QS306_06860, QS306_15630; 3-oxoacyl-[acyl-carrier-protein] synthase II: QS306_06855, fabF.
Step 26: 3-Oxohexadecanoyl-[acp] => (3R)-3-Hydroxypalmitoyl-[acyl-carrier protein]. (3R)-3-Hydroxypalmitoyl-[acyl-carrier protein] + NADP+ <=> 3-Oxohexadecanoyl-[acp] + NADPH + H+ (R04543, EC 1.1.1.100). Catalysed by 3-oxoacyl-[acyl-carrier protein] reductase: QS306_06850, fabG, QS306_15645.
Step 27: (3R)-3-Hydroxypalmitoyl-[acyl-carrier protein] => trans-Hexadec-2-enoyl-[acp]. (3R)-3-Hydroxypalmitoyl-[acyl-carrier protein] <=> trans-Hexadec-2-enoyl-[acp] + H2O (R04544, EC 4.2.1.59). Catalysed by 3-hydroxyacyl-[acyl-carrier-protein] dehydratase: fabZ, QS306_15650.
Step 28: trans-Hexadec-2-enoyl-[acp] => Hexadecanoyl-[acp]. Hexadecanoyl-[acp] + NAD+ <=> trans-Hexadec-2-enoyl-[acp] + NADH + H+ (R04969, EC 1.3.1.9). Catalysed by enoyl-[acyl-carrier protein] reductase I: fabI. Alternatively: Hexadecanoyl-[acp] + NADP+ <=> trans-Hexadec-2-enoyl-[acp] + NADPH + H+ (R04970, EC 1.3.1.10). Catalysed by enoyl-[acyl-carrier protein] reductase I: fabI.

beta-Oxidation (module M00087, complete in this genome):
Step 1: Palmitoyl-CoA => trans-Hexadec-2-enoyl-CoA. Palmitoyl-CoA + FAD <=> trans-Hexadec-2-enoyl-CoA + FADH2 (R01279, EC 1.3.99.-). Catalysed by acyl-CoA dehydrogenase: QS306_07040.
Step 2: trans-Hexadec-2-enoyl-CoA <=> (S)-3-Hydroxyhexadecanoyl-CoA. (S)-3-Hydroxyhexadecanoyl-CoA <=> trans-Hexadec-2-enoyl-CoA + H2O (R04738, EC 4.2.1.17). Catalysed by enoyl-CoA hydratase: QS306_02940.
Step 3: (S)-3-Hydroxyhexadecanoyl-CoA <=> 3-Oxopalmitoyl-CoA. (S)-3-Hydroxyhexadecanoyl-CoA + NAD+ <=> 3-Oxopalmitoyl-CoA + NADH + H+ (R04737, EC 1.1.1.35). Catalysed by 3-hydroxyacyl-CoA dehydrogenase: QS306_03295, QS306_07795.
Step 4: 3-Oxopalmitoyl-CoA <=> Tetradecanoyl-CoA + Acetyl-CoA. Tetradecanoyl-CoA + Acetyl-CoA <=> CoA + 3-Oxopalmitoyl-CoA (R03991, EC 2.3.1.16). Catalysed by acetyl-CoA acyltransferase: QS306_03300.
Step 5: Tetradecanoyl-CoA => trans-Tetradec-2-enoyl-CoA. Tetradecanoyl-CoA + FAD <=> trans-Tetradec-2-enoyl-CoA + FADH2 (R03990, EC 1.3.99.-). Catalysed by acyl-CoA dehydrogenase: QS306_07040.
Step 6: trans-Tetradec-2-enoyl-CoA <=> (S)-3-Hydroxytetradecanoyl-CoA. (S)-3-Hydroxytetradecanoyl-CoA <=> trans-Tetradec-2-enoyl-CoA + H2O (R04740, EC 4.2.1.17). Catalysed by enoyl-CoA hydratase: QS306_02940.
Step 7: (S)-3-Hydroxytetradecanoyl-CoA <=> 3-Oxotetradecanoyl-CoA. (S)-3-Hydroxytetradecanoyl-CoA + NAD+ <=> 3-Oxotetradecanoyl-CoA + NADH (R04739, EC 1.1.1.35). Catalysed by 3-hydroxyacyl-CoA dehydrogenase: QS306_03295, QS306_07795.
Step 8: 3-Oxotetradecanoyl-CoA <=> Lauroyl-CoA + Acetyl-CoA. Lauroyl-CoA + Acetyl-CoA <=> CoA + 3-Oxotetradecanoyl-CoA (R03858, EC 2.3.1.16). Catalysed by acetyl-CoA acyltransferase: QS306_03300.
Step 9: Lauroyl-CoA => 2-trans-Dodecenoyl-CoA. Lauroyl-CoA + FAD <=> 2-trans-Dodecenoyl-CoA + FADH2 (R03857, EC 1.3.99.-). Catalysed by acyl-CoA dehydrogenase: QS306_07040.
Step 10: 2-trans-Dodecenoyl-CoA <=> (S)-3-Hydroxydodecanoyl-CoA. (S)-3-Hydroxydodecanoyl-CoA <=> 2-trans-Dodecenoyl-CoA + H2O (R04170, EC 4.2.1.17). Catalysed by enoyl-CoA hydratase: QS306_02940.
Step 11: (S)-3-Hydroxydodecanoyl-CoA <=> 3-Oxododecanoyl-CoA. (S)-3-Hydroxydodecanoyl-CoA + NAD+ <=> 3-Oxododecanoyl-CoA + NADH + H+ (R04741, EC 1.1.1.35). Catalysed by 3-hydroxyacyl-CoA dehydrogenase: QS306_03295, QS306_07795.
Step 12: 3-Oxododecanoyl-CoA <=> Decanoyl-CoA + Acetyl-CoA. Decanoyl-CoA + Acetyl-CoA <=> CoA + 3-Oxododecanoyl-CoA (R04742, EC 2.3.1.16). Catalysed by acetyl-CoA acyltransferase: QS306_03300.
Step 13: Decanoyl-CoA => trans-Dec-2-enoyl-CoA. Decanoyl-CoA + FAD <=> trans-Dec-2-enoyl-CoA + FADH2 (R04754, EC 1.3.99.-). Catalysed by acyl-CoA dehydrogenase: QS306_07040.
Step 14: trans-Dec-2-enoyl-CoA <=> (S)-Hydroxydecanoyl-CoA. (S)-Hydroxydecanoyl-CoA <=> trans-Dec-2-enoyl-CoA + H2O (R04744, EC 4.2.1.17). Catalysed by enoyl-CoA hydratase: QS306_02940.
Step 15: (S)-Hydroxydecanoyl-CoA <=> 3-Oxodecanoyl-CoA. (S)-Hydroxydecanoyl-CoA + NAD+ <=> 3-Oxodecanoyl-CoA + NADH + H+ (R04743, EC 1.1.1.35). Catalysed by 3-hydroxyacyl-CoA dehydrogenase: QS306_03295, QS306_07795.
Step 16: 3-Oxodecanoyl-CoA <=> Octanoyl-CoA + Acetyl-CoA. Octanoyl-CoA + Acetyl-CoA <=> CoA + 3-Oxodecanoyl-CoA (R03778, EC 2.3.1.16). Catalysed by acetyl-CoA acyltransferase: QS306_03300.
Step 17: Octanoyl-CoA => trans-Oct-2-enoyl-CoA. Octanoyl-CoA + FAD <=> trans-Oct-2-enoyl-CoA + FADH2 (R03777, EC 1.3.99.-). Catalysed by acyl-CoA dehydrogenase: QS306_07040.
Step 18: trans-Oct-2-enoyl-CoA <=> (S)-3-Hydroxyoctanoyl-CoA. (S)-3-Hydroxyoctanoyl-CoA <=> trans-Oct-2-enoyl-CoA + H2O (R04746, EC 4.2.1.17). Catalysed by enoyl-CoA hydratase: QS306_02940.
Step 19: (S)-3-Hydroxyoctanoyl-CoA <=> 3-Oxooctanoyl-CoA. (S)-3-Hydroxyoctanoyl-CoA + NAD+ <=> 3-Oxooctanoyl-CoA + NADH + H+ (R04745, EC 1.1.1.35). Catalysed by 3-hydroxyacyl-CoA dehydrogenase: QS306_03295, QS306_07795.
Step 20: 3-Oxooctanoyl-CoA <=> Hexanoyl-CoA + Acetyl-CoA. Hexanoyl-CoA + Acetyl-CoA <=> CoA + 3-Oxooctanoyl-CoA (R04747, EC 2.3.1.16). Catalysed by acetyl-CoA acyltransferase: QS306_03300.
Step 21: Hexanoyl-CoA => trans-Hex-2-enoyl-CoA. Hexanoyl-CoA + FAD <=> trans-Hex-2-enoyl-CoA + FADH2 (R04751, EC 1.3.8.1, 1.3.99.-). Catalysed by butyryl-CoA dehydrogenase: QS306_13540; acyl-CoA dehydrogenase: QS306_07040.
Step 22: trans-Hex-2-enoyl-CoA <=> (S)-Hydroxyhexanoyl-CoA. (S)-Hydroxyhexanoyl-CoA <=> trans-Hex-2-enoyl-CoA + H2O (R04749, EC 4.2.1.17). Catalysed by enoyl-CoA hydratase: QS306_02940.
Step 23: (S)-Hydroxyhexanoyl-CoA <=> 3-Oxohexanoyl-CoA. (S)-Hydroxyhexanoyl-CoA + NAD+ <=> 3-Oxohexanoyl-CoA + NADH + H+ (R04748, EC 1.1.1.35). Catalysed by 3-hydroxyacyl-CoA dehydrogenase: QS306_03295, QS306_07795.
Step 24: 3-Oxohexanoyl-CoA <=> Butanoyl-CoA + Acetyl-CoA. Acetyl-CoA + Butanoyl-CoA <=> CoA + 3-Oxohexanoyl-CoA (R01177, EC 2.3.1.16, 2.3.1.9). Catalysed by acetyl-CoA C-acetyltransferase: QS306_07530, QS306_07805, QS306_13525; acetyl-CoA acyltransferase: QS306_03300.
Step 25: Butanoyl-CoA <=> Crotonoyl-CoA. Butanoyl-CoA + FAD <=> FADH2 + Crotonoyl-CoA (R01175, EC 1.3.8.1, 1.3.99.-). Catalysed by butyryl-CoA dehydrogenase: QS306_13540; acyl-CoA dehydrogenase: QS306_07040.
Step 26: Crotonoyl-CoA <=> (S)-3-Hydroxybutanoyl-CoA. (S)-3-Hydroxybutanoyl-CoA <=> Crotonoyl-CoA + H2O (R03026, EC 4.2.1.17). Catalysed by enoyl-CoA hydratase: QS306_02940.
Step 27: (S)-3-Hydroxybutanoyl-CoA <=> Acetoacetyl-CoA. (S)-3-Hydroxybutanoyl-CoA + NAD+ <=> Acetoacetyl-CoA + NADH + H+ (R01975, EC 1.1.1.35). Catalysed by 3-hydroxyacyl-CoA dehydrogenase: QS306_03295, QS306_07795.
Step 28: Acetoacetyl-CoA <=> Acetyl-CoA. 2 Acetyl-CoA <=> CoA + Acetoacetyl-CoA (R00238, EC 2.3.1.16, 2.3.1.9). Catalysed by acetyl-CoA C-acetyltransferase: QS306_07530, QS306_07805, QS306_13525; acetyl-CoA acyltransferase: QS306_03300.

Fatty acid biosynthesis, initiation (module M00082, complete in this genome):
Step 1: Acetyl-CoA => Malonyl-CoA. ATP + Acetyl-CoA + HCO3- <=> ADP + Orthophosphate + Malonyl-CoA (R00742, EC 6.4.1.2). Catalysed by acetyl-CoA carboxylase, biotin carboxylase subunit: accC (QS306_12390); acetyl-CoA carboxylase carboxyl transferase subunit alpha: QS306_06260; acetyl-CoA carboxylase carboxyl transferase subunit beta: accD (QS306_16790); acetyl-CoA carboxylase biotin carboxyl carrier protein: accB (QS306_12385).
Step 2: Malonyl-CoA => Malonyl-[acyl-carrier protein]. Malonyl-CoA + Acyl-carrier protein <=> CoA + Malonyl-[acyl-carrier protein] (R01626, EC 2.3.1.39). Catalysed by [acyl-carrier-protein] S-malonyltransferase: fabD (QS306_10245).
Step 3: From the substrate of step 1: Acetyl-CoA => Acetyl-[acyl-carrier protein]. Reaction R01624. No gene is listed for this step.
Step 4: Acetyl-[acyl-carrier protein] + Malonyl-[acyl-carrier protein] => Acetoacetyl-[acp]. Reaction R04355 (QS306_06840, QS306_06860, QS306_15630, QS306_06855, fabF), as in step 1 of module M00083.
* Alternative to steps 3-4: Acetyl-CoA + Malonyl-[acyl-carrier protein] => Acetoacetyl-[acp]. Acetyl-CoA + Malonyl-[acyl-carrier protein] <=> Acetoacetyl-[acp] + CoA + CO2 (R10707, EC 2.3.1.180). Catalysed by 3-oxoacyl-[acyl-carrier-protein] synthase III: QS306_10250.

Further reactions:
* Hexadecanoic acid => Palmitoyl-CoA. ATP + Hexadecanoic acid + CoA <=> AMP + Palmitoyl-CoA + Diphosphate (R01280, EC 6.2.1.3). Catalysed by long-chain-fatty-acid---CoA ligase: QS306_02975, QS306_07030.
* Hexadecanoyl-[acp] => 3-Oxostearoyl-[acp]. Hexadecanoyl-[acp] + Malonyl-[acyl-carrier protein] <=> 3-Oxostearoyl-[acp] + Acyl-carrier protein + CO2 (R07762, EC 2.3.1.179, 2.3.1.41). Catalysed by 3-oxoacyl-[acyl-carrier-protein] synthase I: QS306_06840, QS306_06860, QS306_15630; 3-oxoacyl-[acyl-carrier-protein] synthase II: QS306_06855, fabF.
* 3-Oxostearoyl-[acp] => (3R)-3-Hydroxyoctadecanoyl-[acyl-carrier protein]. 3-Oxostearoyl-[acp] + NADPH + H+ <=> (3R)-3-Hydroxyoctadecanoyl-[acyl-carrier protein] + NADP+ (R07763, EC 1.1.1.100). Catalysed by 3-oxoacyl-[acyl-carrier protein] reductase: QS306_06850, fabG, QS306_15645.
* (3R)-3-Hydroxyoctadecanoyl-[acyl-carrier protein] => (2E)-Octadecenoyl-[acp]. (3R)-3-Hydroxyoctadecanoyl-[acyl-carrier protein] <=> (2E)-Octadecenoyl-[acp] + H2O (R07764, EC 2.3.1.-, 4.2.1.-). Catalysed by 3-hydroxyacyl-[acyl-carrier-protein] dehydratase: fabZ, QS306_15650.
* (2E)-Octadecenoyl-[acp] => Octadecanoyl-[acyl-carrier protein]. (2E)-Octadecenoyl-[acp] + NADH + H+ <=> Octadecanoyl-[acyl-carrier protein] + NAD+ (R07765, EC 1.3.1.9). Catalysed by enoyl-[acyl-carrier protein] reductase I: fabI.
* Links Stearoyl-CoA and Oleoyl-CoA. Stearoyl-CoA + 2 Ferrocytochrome b5 + Oxygen + 2 H+ <=> Oleoyl-CoA + 2 Ferricytochrome b5 + 2 H2O (R02222, EC 1.14.19.1). Catalysed by stearoyl-CoA desaturase (Delta-9 desaturase): QS306_10895.

Modules complete in this genome:
* beta-Oxidation, acyl-CoA synthesis (M00086)
* Fatty acid biosynthesis, initiation (M00082)
* Fatty acid biosynthesis, elongation (M00083)
* beta-Oxidation (M00087)
